1496.32583.PATRIC.KEGGprot.bhi (csbl/cdifficile_diet_interactions): Cysteine and methionine metabolism
Organism: an organism or community that the file does not name
26 reactions and 43 genes.
The model file names no subsystems; reactions are grouped by the subsystem or pathway that their identifiers have in BiGG, VMH, KEGG or MetaCyc, so a group may be only a fragment of its pathway.
Gene identifiers with a prefix, such as abut:Ami103574_04740, appear to be sequence matches in KEGG and can belong to other species.

1. 3-Sulfino-L-alanine 4-carboxy-lyase, EC 4.1.1.12
   3-Sulfinoalanine + H+ <=> Sulfur dioxide + L-Alanine  (cytosol)
   Genes: abut:Ami103574_04740

2. 3-Mercaptolactate:NAD+ oxidoreductase, EC 1.1.1.27
   3-Mercaptolactate + NAD <=> Mercaptopyruvate + NADH + H+  (cytosol)
   Genes: cdf:CD630_21640

3. 3-Mercaptopyruvate:cyanide sulfurtransferase, EC 2.8.1.2
   Sulfite + Mercaptopyruvate <=> Pyruvate + H2S2O3  (cytosol)
   Genes: cdf:CD630_15350

4. L-Cystine L-Cysteine-Lyase (Deaminating), EC 4.4.1.1, 4.4.1.8
   L-Cystine + H2O <=> Thiocysteine + NH3 + Pyruvate  (cytosol)
   Genes: cdf:CD630_34410 or cdf:CD630_26960 or fpe:Ferpe_0257 or cdc:CD196_2817 or cdf:CD630_24840 or cdf:CD630_27330

5. Serine Acetyltransferase, EC 2.3.1.30
   L-Serine + Acetyl-CoA <=> CoA + O-Acetyl-L-serine  (cytosol)
   Genes: bsym:CIT39_05030 or cdf:CD630_15950

6. Cysteine Synthase, EC 2.5.1.47, 2.5.1.65
   H2S + O-Acetyl-L-serine => Acetate + L-Cysteine  (cytosol)
   Genes: cdf:CD630_16650 or pfla:Pflav_073950 or deu:DBW_0252 or cdf:CD630_15940

7. L-Cysteine Hydrogen-Sulfide-Lyase (Deaminating; Pyruvate-Forming), EC 4.1.99.1, 4.4.1.1, 4.4.1.28
   H2O + L-Cysteine => NH3 + Pyruvate + H+ + H2S  (cytosol)
   Genes: mvu:Metvu_0638 or cdf:CD630_34410 or cdf:CD630_26960 or fpe:Ferpe_0257 or cdc:CD196_2817 or cdf:CD630_24840 or mja:MJ_1025 or cdf:CD630_27330

8. O-Acetyl-L-Homoserine:Hydrogen Sulfide S-(3-Amino-3-Carboxypropyl)Transferase, EC 2.5.1.49, 4.2.99.10
   O-Acetyl-L-homoserine + H2S => Acetate + Homocysteine  (cytosol)
   Genes: cdf:CD630_18250 or gfe:Gferi_06120

9. 5-Methyltetrahydrofolate:L-homocysteine S-methyltransferase, EC 2.1.1.13
   Homocysteine + 5-Methyltetrahydrofolate <=> L-Methionine + Tetrahydrofolate  (cytosol)
   Genes: eel:EUBELI_01383 or cdf:CD630_35960 or ctae:BGI42_10845

10. 2-keto-4-methylthiobutyrate transamination, EC 2.6.1.5, 2.6.1.57
   4-methylthio 2-oxobutyrate + L-Glutamate <=> 2-Oxoglutarate + L-Methionine  (cytosol)
   Genes: mdv:C5Q96_00430 or cdf:CD630_23820

11. L-Cysteate:2-oxoglutarate aminotransferase, EC 2.6.1.1
   L-Cysteate + 2-Oxoglutarate <=> 3-Sulfopyruvate + L-Glutamate  (cytosol)
   Genes: pdc:CDIF630_03092 or cdf:CD630_01070 or cdf:CD630_13390

12. 3-Sulfino-L-Alanine:2-Oxoglutarate Aminotransferase, EC 2.6.1.1
   2-Oxoglutarate + 3-Sulfinoalanine <=> 3-Sulfinopyruvate + L-Glutamate  (cytosol)
   Genes: pdc:CDIF630_03092 or cdf:CD630_01070 or cdf:CD630_13390

13. L-Methionine methanethiol-lyase (deaminating), EC 4.4.1.11
   H2O + L-Methionine => MTTL + NH3 + 2-Oxobutyrate  (cytosol)
   Genes: cbi:CLJ_B0032 or cdf:CD630_35770

14. Methionine Adenosyltransferase, EC 2.5.1.6
   H2O + ATP + L-Methionine => Phosphate + PPi + S-Adenosyl-L-methionine + H+  (cytosol)
   Genes: cdf:CD630_01300

15. DNA (cytosine-5-)-methyltransferase, EC 2.1.1.37
   DNA cytosine + S-Adenosyl-L-methionine <=> DNA 5-methylcytosine + S-Adenosyl-homocysteine + H+  (cytosol)
   Genes: kan:IMCC3317_00230 or ral:Rumal_2514 or rto:RTO_14860 or bson:S101395_04807 or rhey:FEE42_12115 or dsw:QR90_05065

16. S-Adenosyl-L-homocysteine homocysteinylribohydrolase, EC 3.2.2.9
   H2O + S-Adenosyl-homocysteine <=> S-Ribosylhomocysteine + Adenine  (cytosol)
   Genes: cdf:CD630_26110

17. S-Methyl-5'-Thioadenosine:Phosphate S-Methyl-5-Thio-Alpha-D-Ribosyl-Transferase, EC 2.4.2.28
   methylthioribose-1-phosphate + Adenine => Phosphate + 5-Methylthioadenosine  (cytosol)
   Genes: thef:E1B22_09150

18. Putrescine Aminopropyltransferase, EC 2.5.1.16
   Putrescine + S-Adenosylmethioninamine <=> Spermidine + H+ + 5-Methylthioadenosine  (cytosol)
   Genes: cdf:CD630_08900

19. S-Adenosylmethioninamine:Spermidine 3-Aminopropyltransferase, EC 2.5.1.16, 2.5.1.22
   Spermine + H+ + 5-Methylthioadenosine <=> Spermidine + S-Adenosylmethioninamine  (cytosol)
   Genes: cdf:CD630_08900

20. 5'-methylthioadenosine nucleosidase, EC 3.2.2.16, 3.2.2.9
   H2O + 5-Methylthioadenosine <=> 5-Methylthio-D-ribose + Adenine  (cytosol)
   Genes: cdf:CD630_26110

21. S-(5-deoxy-D-ribos-5-yl)-L-homocysteine homocysteine-lyase[(4S)-4,5-dihydroxypentan-2,3-dione-forming], EC 4.4.1.21
   S-Ribosylhomocysteine => N-(3-Oxododecanoyl)homoserine lactone + Homocysteine  (cytosol)
   Genes: cdf:CD630_35980

22. Adenosylmethionine Decarboxylase, EC 4.1.1.50
   S-Adenosyl-L-methionine + H+ => S-Adenosylmethioninamine + CO2  (cytosol)
   Genes: cdf:CD630_08890

23. L-Serine hydro-lyase (deaminating), EC 4.3.1.17
   L-Serine <=> Dehydroalanine + H2O  (cytosol)
   Genes: cdf:CD630_32220

24. Beta-cystathionase, EC 4.4.1.8
   (2R)-2-azaniumyl-4-{[(2R)-2-azaniumyl-2-carboxylatoethyl]sulfanyl}butanoate + H2O => NH3 + Pyruvate + Homocysteine  (cytosol)
   Genes: cdf:CD630_34410 or cdf:CD630_26960 or fpe:Ferpe_0257 or cdc:CD196_2817 or cdf:CD630_24840 or cdf:CD630_27330

25. Homoserine O-Succinyltransferase, EC 2.3.1.46
   Succinyl-CoA + L-Homoserine => O-Succinyl-L-homoserine + CoA  (cytosol)
   Genes: cdf:CD630_18260

26. Acetyl-CoA:L-homoserine O-acetyltransferase, EC 2.3.1.31
   Acetyl-CoA + L-Homoserine => CoA + O-Acetyl-L-homoserine  (cytosol)
   Genes: cdf:CD630_18260

Genes: cdf:CD630_16650, pfla:Pflav_073950, deu:DBW_0252, cdf:CD630_15940, eel:EUBELI_01383, cdf:CD630_35960, ctae:BGI42_10845, abut:Ami103574_04740, cdf:CD630_21640, cdf:CD630_18250, gfe:Gferi_06120, mdv:C5Q96_00430, cdf:CD630_23820, bsym:CIT39_05030, cdf:CD630_15950, cbi:CLJ_B0032, cdf:CD630_35770, cdf:CD630_32220, kan:IMCC3317_00230, ral:Rumal_2514, rto:RTO_14860, bson:S101395_04807, rhey:FEE42_12115, dsw:QR90_05065, cdf:CD630_01300, mvu:Metvu_0638, cdf:CD630_34410, cdf:CD630_26960, fpe:Ferpe_0257, cdc:CD196_2817, cdf:CD630_24840, mja:MJ_1025, cdf:CD630_27330, thef:E1B22_09150, pdc:CDIF630_03092, cdf:CD630_01070, cdf:CD630_13390, cdf:CD630_08890, cdf:CD630_08900, cdf:CD630_18260, cdf:CD630_26110, cdf:CD630_35980, cdf:CD630_15350